Pathway: Nicotinate and nicotinamide metabolism - Corynebacterium pseudotuberculosis CS_10
KEGG pathway cpsu00760
Organism: Corynebacterium pseudotuberculosis CS_10 (Prokaryotes > Bacteria > Actinomycetota > Corynebacterium)
Projected from a reference pathway through KEGG orthologs, so not all of it need apply to this organism.
Class: Metabolism > Metabolism of cofactors and vitamins

[Reactions]
* Nicotinate D-ribonucleotide <=> Deamino-NAD+. ATP + Nicotinate D-ribonucleotide <=> Diphosphate + Deamino-NAD+ (R03005, EC 2.7.7.18). Catalysed by nicotinate-nucleotide adenylyltransferase: CPTB_01584.
* Deamino-NAD+ => NAD+. ATP + Deamino-NAD+ + Ammonia <=> AMP + Diphosphate + NAD+ (R00189, EC 6.3.1.5). Catalysed by NAD+ synthase: CPTB_01478.
* Succinate semialdehyde => Succinate. Succinate semialdehyde + NAD+ + H2O <=> Succinate + NADH + H+ (R00713, EC 1.2.1.16). Catalysed by succinate-semialdehyde dehydrogenase / glutarate-semialdehyde dehydrogenase: CPTB_00341, CPTB_01202.
* Succinate semialdehyde => Succinate. Succinate semialdehyde + NADP+ + H2O <=> Succinate + NADPH + H+ (R00714, EC 1.2.1.16, 1.2.1.79). Catalysed by succinate-semialdehyde dehydrogenase / glutarate-semialdehyde dehydrogenase: CPTB_00341, CPTB_01202.
* Nicotinate D-ribonucleotide <=> Nicotinate. Nicotinate D-ribonucleotide + Diphosphate + ADP + Orthophosphate <=> Nicotinate + 5-Phospho-alpha-D-ribose 1-diphosphate + ATP + H2O + H+ (R01724, EC 6.3.4.21). Catalysed by nicotinate phosphoribosyltransferase: CPTB_01494.
* Nicotinate D-ribonucleotide => Nicotinate D-ribonucleoside. Nicotinate D-ribonucleotide + H2O <=> Nicotinate D-ribonucleoside + Orthophosphate (R03346, EC 3.1.3.5). Catalysed by 5'-nucleotidase: CPTB_01667.
* Nicotinate D-ribonucleoside <=> Nicotinate. Nicotinate D-ribonucleoside + Orthophosphate <=> Nicotinate + alpha-D-Ribose 1-phosphate + H+ (R02295, EC 2.4.2.1). Catalysed by purine-nucleoside phosphorylase: CPTB_00842.
* Deamino-NAD+ => Nicotinate D-ribonucleotide. Deamino-NAD+ + H2O <=> AMP + Nicotinate D-ribonucleotide (R03004, EC 3.6.1.22). Catalysed by NAD+ diphosphatase: CPTB_00439.
* Nicotinamide => Nicotinate. Nicotinamide + H2O <=> Nicotinate + Ammonia (R01268, EC 3.5.1.19). Catalysed by nicotinamidase/pyrazinamidase: CPTB_01517.
* NAD+ => Nicotinamide D-ribonucleotide. NAD+ + H2O <=> AMP + Nicotinamide D-ribonucleotide (R00103, EC 3.6.1.22). Catalysed by NAD+ diphosphatase: CPTB_00439.
* Nicotinamide D-ribonucleotide <=> NAD+. ATP + Nicotinamide D-ribonucleotide <=> Diphosphate + NAD+ (R00137, EC 2.7.7.18). Catalysed by nicotinate-nucleotide adenylyltransferase: CPTB_01584.
* NAD+ => NADP+. ATP + NAD+ <=> ADP + NADP+ (R00104, EC 2.7.1.23). Catalysed by NAD+ kinase: CPTB_00002.
* Nicotinamide D-ribonucleotide => Nicotinate D-ribonucleotide. Nicotinamide D-ribonucleotide + H2O <=> Nicotinate D-ribonucleotide + Ammonia (R02322, EC 3.5.1.42). Catalysed by nicotinamide-nucleotide amidase: CPTB_01926.
* Nicotinamide D-ribonucleotide => Nicotinamide-beta-riboside. Nicotinamide D-ribonucleotide + H2O <=> Nicotinamide-beta-riboside + Orthophosphate (R02323, EC 3.1.3.5). Catalysed by 5'-nucleotidase: CPTB_01667.
* Nicotinamide-beta-riboside <=> Nicotinamide. Nicotinamide-beta-riboside + Orthophosphate <=> Nicotinamide + alpha-D-Ribose 1-phosphate (R02294, EC 2.4.2.1). Catalysed by purine-nucleoside phosphorylase: CPTB_00842.
